Pseudomonas_aeruginosa_RMI_SEED_model (liaochen1988/Source_code_for_Pseudomonas_Metabolomics_Paper): Reactions with no subsystem (part 2 of 3)
Organism: Pseudomonas aeruginosa
426 reactions and 321 genes.

- Glycerol-3-phosphate + Menaquinone 8 -> Glycerone-phosphate + Menaquinol 8 in the cytosol_0. glycerol-3-phosphate dehydrogenase (menaquinone-8) (EC 1.1.99.5), encoded by fig|287.6626.peg.1548 or fig|287.6626.peg.2110.
- Fumarate + Menaquinol 8 <-> Succinate + Menaquinone 8 in the cytosol_0. fumarate reductase (EC 1.3.99.1), encoded by fig|287.6626.peg.4496 or unknown genes and fig|287.6626.peg.4497 and unknown gene and fig|287.6626.peg.4498) or (fig|287.6626.peg.4495 and fig|287.6626.peg.4496).
- Fumarate + 2-Demethylmenaquinol 8 <-> Succinate + 2-Demethylmenaquinone 8 in the cytosol_0. fumarate reductase (EC 1.3.99.1), encoded by fig|287.6626.peg.4496 or (fig|287.6626.peg.4498 and unknown gene and fig|287.6626.peg.4497 and unknown genes or (fig|287.6626.peg.4496 and fig|287.6626.peg.4495).
- NADH + H+ + 2-Demethylmenaquinone 8 -> NAD + 2-Demethylmenaquinol 8 in the cytosol_0. quinone reductase (EC 1.6.5.2, 1.6.5.3), encoded by fig|287.6626.peg.3533 or fig|287.6626.peg.2604.
- Glycolate + 2-Demethylmenaquinone 8 -> Glyoxalate + 2-Demethylmenaquinol 8 in the cytosol_0. Glycolate oxidase, encoded by fig|287.6626.peg.6278 and fig|287.6626.peg.6277 and fig|287.6626.peg.6276.
- H2O + NAD + Glyoxalate <-> NADH + 2 H+ + Oxalate in the cytosol_0. aldehyde dehydrogenase (glyoxylate, NAD), encoded by fig|287.6626.peg.1018 or fig|287.6626.peg.4065 or fig|287.6626.peg.3909 or fig|287.6626.peg.389 or fig|287.6626.peg.784 or fig|287.6626.peg.6233 or fig|287.6626.peg.235 or fig|287.6626.peg.4064.
- Glycolate + Ubiquinone-8 <-> Glyoxalate + Ubiquinol-8 in the cytosol_0. Glycolate oxidase, encoded by fig|287.6626.peg.6276 and fig|287.6626.peg.6277 and fig|287.6626.peg.6278.
- S-Adenosyl-L-methionine + 2-Demethylmenaquinone 8 -> S-Adenosyl-homocysteine + Menaquinone 8 + H+ in the cytosol_0. S-adenosylmethione:2-demethylmenaquinone methyltransferase, encoded by unknown gene.
- S-Adenosyl-L-methionine + Calmodulin L-lysine <-> S-Adenosyl-homocysteine + H+ + Calmodulin N6-methyl-L-lysine in the cytosol_0. S-Adenosyl-L-methionine:calmodulin-L-lysine N6-methyltransferase (EC 2.1.1.60), encoded by fig|287.6626.peg.1966.
- S-Adenosyl-L-methionine + trans-Aconitate <-> S-Adenosyl-homocysteine + (E)-3-(Methoxycarbonyl)pent-2-enedioate in the cytosol_0. S adenosyl L methionine E prop 1 ene 1 2 3 tricarboxylate 2 O methyltransferase (EC 2.1.1.144), encoded by fig|287.6626.peg.3633.
- NADH + H+ + Menaquinone 8 -> NAD + Menaquinol 8 in the cytosol_0. NADH dehydrogenase (menaquinone-8 & 0 protons) (EC 1.6.5.3), encoded by fig|287.6626.peg.2604 or fig|287.6626.peg.3533.
- L-Malate + Menaquinone 8 -> Oxaloacetate + Menaquinol 8 in the cytosol_0. Malate dehydrogenase (menaquinone 8 as acceptor) (EC 1.1.99.16), encoded by fig|287.6626.peg.1669 or fig|287.6626.peg.3761.
- L-Lactate + Menaquinone 8 -> Pyruvate + Menaquinol 8 in the cytosol_0. L-Lactate dehydrogenase (menaquinone) (EC 1.1.2.3), encoded by fig|287.6626.peg.3016 or fig|287.6626.peg.5661.
- TPP + ALCTT <-> Pyruvate + 2-Hydroxyethyl-ThPP in the cytosol_0. 2-Acetolactate pyruvate-lyase (carboxylating) (EC 2.2.1.6), encoded by fig|287.6626.peg.5583 and fig|287.6626.peg.5582.
- 2-Oxobutyrate + 2-Hydroxyethyl-ThPP <-> TPP + 2-Aceto-2-hydroxybutanoate in the cytosol_0. (S)-2-Aceto-2-hydroxybutanoate pyruvate-lyase (carboxylating) (EC 2.2.1.6), encoded by fig|287.6626.peg.5582 and fig|287.6626.peg.5583.
- Glycolate + Menaquinone 8 -> Glyoxalate + Menaquinol 8 in the cytosol_0. Glycolate oxidase, encoded by fig|287.6626.peg.6277 and fig|287.6626.peg.6278 and fig|287.6626.peg.6276.
- H2O + 2-hexadecanoyl-sn-glycerol 3-phosphate <-> 2 H+ + Glycerol-3-phosphate + Palmitate in the cytosol_0. Lysophospholipase L2 (2-acylglycerophosphotidate, n-C16:0) (EC 3.1.1.5), encoded by fig|287.6626.peg.328 or fig|287.6626.peg.1829.
- Glycerol-3-phosphate + Myristoyl-ACP -> ACP + 1-tetradecanoyl-sn-glycerol 3-phosphate in the cytosol_0. glycerol-3-phosphate acyltransferase (C14:0) (EC 2.3.1.15), encoded by fig|287.6626.peg.1383.
- H+ + Myristoyl-CoA + 1-tetradecanoyl-sn-glycerol 3-phosphate -> CoA + 1,2-ditetradecanoyl-sn-glycerol 3-phosphate in the cytosol_0. myristoyl-1-acylglycerol-3-phosphate O-acyltransferase (EC 2.3.1.51), encoded by fig|287.6626.peg.381.
- CTP + 1,2-ditetradecanoyl-sn-glycerol 3-phosphate <-> PPi + H+ + CDP-1,2-ditetradecanoylglycerol in the cytosol_0. CDP-diacylglycerol synthetase (n-C14:0) (EC 2.7.7.41), encoded by fig|287.6626.peg.2855 or fig|287.6626.peg.1480.
- L-Serine + CDP-1,2-ditetradecanoylglycerol -> CMP + 2 H+ + phosphatidylserine ditetradecanoyl in the cytosol_0. Phosphatidylserine syntase (n-C14:0) (EC 2.7.8.8), encoded by fig|287.6626.peg.5580.
- 2 H+ + phosphatidylserine ditetradecanoyl <-> CO2 + phosphatidylethanolamine ditetradecanoyl in the cytosol_0. Phosphatidylserine decarboxylase (n-C14:0) (EC 4.1.1.65), encoded by fig|287.6626.peg.5855.
- Glycerol-3-phosphate + CDP-1,2-ditetradecanoylglycerol <-> CMP + Phosphatidylglycerophosphate ditetradecanoyl in the cytosol_0. Phosphatidylglycerol synthase (n-C14:0) (EC 2.7.8.5), encoded by fig|287.6626.peg.2735.
- H2O + Phosphatidylglycerophosphate ditetradecanoyl -> Phosphate + H+ + Phosphatidylglycerol ditetradecanoyl in the cytosol_0. phosphatidylglycerol phosphate phosphatase (n-C14:0) (EC 3.1.3.27), encoded by fig|287.6626.peg.989.
- ATP + 1,2-Diacyl-sn-glycerol ditetradecanoyl <-> ADP + 1,2-ditetradecanoyl-sn-glycerol 3-phosphate in the cytosol_0. diacylglycerol kinase (n-C14:0) (EC 2.7.1.107), encoded by fig|287.6626.peg.1528.
- H2O + 1-tetradecanoyl-sn-glycerol 3-phosphate <-> H+ + Glycerol-3-phosphate + Myristic acid in the cytosol_0. Lysophospholipase L1 (2-acylglycerophosphotidate, n-C14:0) (periplasm) (EC 3.1.1.5), encoded by fig|287.6626.peg.1829 or fig|287.6626.peg.328.
- 2 H+ + Glycerol-3-phosphate + Octadecenoyl-ACP -> ACP + 1-octadec-11-enoyl-sn-glycerol 3-phosphate in the cytosol_0. glycerol-3-phosphate acyltransferase (C18:1) (EC 2.3.1.15), encoded by fig|287.6626.peg.1383.
- H+ + Octadecenoyl-ACP + 1-octadec-11-enoyl-sn-glycerol 3-phosphate -> ACP + 1,2-dioctadec-11-enoyl-sn-glycerol 3-phosphate in the cytosol_0. 1-octadec-7-enoyl-sn-glycerol 3-phosphate O-acyltransferase (n-C18:1) (EC 2.3.1.51), encoded by fig|287.6626.peg.381.
- ATP + 1,2-Diacyl-sn-glycerol dioctadec-11-enoyl <-> ADP + 1,2-dioctadec-11-enoyl-sn-glycerol 3-phosphate in the cytosol_0. diacylglycerol kinase (n-C18:1) (EC 2.7.1.107), encoded by fig|287.6626.peg.1528.
- CTP + 1,2-dioctadec-11-enoyl-sn-glycerol 3-phosphate <-> PPi + H+ + CDP-1,2-dioctadec-11-enoylglycerol in the cytosol_0. CDP-diacylglycerol synthetase (n-C18:1) (EC 2.7.7.41), encoded by fig|287.6626.peg.2855 or fig|287.6626.peg.1480.
- L-Serine + CDP-1,2-dioctadec-11-enoylglycerol -> CMP + 2 H+ + phosphatidylserine dioctadec-11-enoyl in the cytosol_0. Phosphatidylserine syntase (n-C18:1) (EC 2.7.8.8), encoded by fig|287.6626.peg.5580.
- 2 H+ + phosphatidylserine dioctadec-11-enoyl <-> CO2 + phosphatidylethanolamine dioctadec-11-enoyl in the cytosol_0. Phosphatidylserine decarboxylase (n-C18:1) (EC 4.1.1.65), encoded by fig|287.6626.peg.5855.
- Glycerol-3-phosphate + CDP-1,2-ditetradec-7-enoylglycerol <-> CMP + Phosphatidylglycerophosphate ditetradec-7-enoyl in the cytosol_0. Phosphatidylglycerol synthase (n-C14:1) (EC 2.7.8.5), encoded by fig|287.6626.peg.2735.
- H2O + Phosphatidylglycerophosphate ditetradec-7-enoyl -> Phosphate + H+ + Phosphatidylglycerol ditetradec-7-enoyl in the cytosol_0. phosphatidylglycerol phosphate phosphatase (n-C14:1) (EC 3.1.3.27), encoded by fig|287.6626.peg.989.
- H2O + 2-tetradecanoyl-sn-glycerol 3-phosphate <-> 2 H+ + Glycerol-3-phosphate + Myristic acid in the cytosol_0. Lysophospholipase L2 (2-acylglycerophosphotidate, n-C14:0) (EC 3.1.1.5), encoded by fig|287.6626.peg.1829 or fig|287.6626.peg.328.
- 2 H+ + Glycerol-3-phosphate + Tetradecenoyl-ACP -> ACP + 1-tetradec-7-enoyl-sn-glycerol 3-phosphate in the cytosol_0. glycerol-3-phosphate acyltransferase (C14:1) (EC 2.3.1.15), encoded by fig|287.6626.peg.1383.
- H2O + 1-tetradec-7-enoyl-sn-glycerol 3-phosphate -> 2 H+ + Glycerol-3-phosphate + tetradecenoate in the cytosol_0. Lysophospholipase L1 (2-acylglycerophosphotidate, n-C14:1) (periplasm) (EC 3.1.1.5), encoded by fig|287.6626.peg.1829 or fig|287.6626.peg.328.
- H+ + Glycerol-3-phosphate + Palmitoyl-CoA -> CoA + 1-hexadecanoyl-sn-glycerol 3-phosphate in the cytosol_0. glycerol 3 phosphate acyl coa acyltransferase 16 0 (EC 2.3.1.15), encoded by fig|287.6626.peg.1383.
- H+ + Palmitoyl-ACP + 1-hexadecanoyl-sn-glycerol 3-phosphate -> ACP + 1,2-dihexadecanoyl-sn-glycerol 3-phosphate in the cytosol_0. 1-hexadecanoyl-sn-glycerol 3-phosphate O-acyltransferase (n-C16:0) (EC 2.3.1.51), encoded by fig|287.6626.peg.381.
- ATP + 1,2-Diacyl-sn-glycerol dihexadecanoyl <-> ADP + 1,2-dihexadecanoyl-sn-glycerol 3-phosphate in the cytosol_0. diacylglycerol kinase (n-C16:0) (EC 2.7.1.107), encoded by fig|287.6626.peg.1528.
- CTP + 1,2-dihexadecanoyl-sn-glycerol 3-phosphate <-> PPi + H+ + CDP-1,2-dihexadecanoylglycerol in the cytosol_0. CDP-diacylglycerol synthetase (n-C16:0) (EC 2.7.7.41), encoded by fig|287.6626.peg.2855 or fig|287.6626.peg.1480.
- L-Serine + CDP-1,2-dihexadecanoylglycerol -> CMP + 2 H+ + phosphatidylserine dihexadecanoyl in the cytosol_0. Phosphatidylserine syntase (n-C16:0) (EC 2.7.8.8), encoded by fig|287.6626.peg.5580.
- 2 H+ + phosphatidylserine dihexadecanoyl <-> CO2 + phosphatidylethanolamine dihexadecanoyl in the cytosol_0. Phosphatidylserine decarboxylase (n-C16:0) (EC 4.1.1.65), encoded by fig|287.6626.peg.5855.
- Palmitoyl-CoA + 1-hexadecanoyl-sn-glycerol 3-phosphate -> CoA + 1,2-dihexadecanoyl-sn-glycerol 3-phosphate in the cytosol_0. palmitoyl-1-acylglycerol-3-phosphate O-acyltransferase (EC 2.3.1.51), encoded by fig|287.6626.peg.381.
- 2 H+ + Glycerol-3-phosphate + Hexadecenoyl-ACP -> ACP + 1-hexadec-9-enoyl-sn-glycerol 3-phosphate in the cytosol_0. glycerol-3-phosphate acyltransferase (C16:1) (EC 2.3.1.15), encoded by fig|287.6626.peg.1383.
- H+ + Hexadecenoyl-ACP + 1-hexadec-9-enoyl-sn-glycerol 3-phosphate -> ACP + 1,2-dihexadec-9-enoyl-sn-glycerol 3-phosphate in the cytosol_0. 1-hexadec-7-enoyl-sn-glycerol 3-phosphate O-acyltransferase (n-C16:1) (EC 2.3.1.51), encoded by fig|287.6626.peg.381.
- CTP + 1,2-dihexadec-9-enoyl-sn-glycerol 3-phosphate <-> PPi + H+ + CDP-1,2-dihexadec-9-enoylglycerol in the cytosol_0. CDP-diacylglycerol synthetase (n-C16:1) (EC 2.7.7.41), encoded by fig|287.6626.peg.1480 or fig|287.6626.peg.2855.
- L-Serine + CDP-1,2-dihexadec-9-enoylglycerol -> CMP + 2 H+ + phosphatidylserine dihexadec-9-enoyl in the cytosol_0. Phosphatidylserine syntase (n-C16:1) (EC 2.7.8.8), encoded by fig|287.6626.peg.5580.
- 2 H+ + phosphatidylserine dihexadec-9-enoyl <-> CO2 + phosphatidylethanolamine dihexadec-9enoyl in the cytosol_0. Phosphatidylserine decarboxylase (n-C16:1) (EC 4.1.1.65), encoded by fig|287.6626.peg.5855.
- Glycerol-3-phosphate + CDP-1,2-dihexadec-9-enoylglycerol <-> CMP + Phosphatidylglycerophosphate dihexadec-9-enoyl in the cytosol_0. Phosphatidylglycerol synthase (n-C16:1) (EC 2.7.8.5), encoded by fig|287.6626.peg.2735.
- H2O + Phosphatidylglycerophosphate dihexadec-9-enoyl -> Phosphate + H+ + Phosphatidylglycerol dihexadec-9-enoyl in the cytosol_0. phosphatidylglycerol phosphate phosphatase (n-C16:1) (EC 3.1.3.27), encoded by fig|287.6626.peg.989.
- ATP + 1,2-Diacyl-sn-glycerol dihexadec-9-enoyl <-> ADP + 1,2-dihexadec-9-enoyl-sn-glycerol 3-phosphate in the cytosol_0. diacylglycerol kinase (n-C16:1) (EC 2.7.1.107), encoded by fig|287.6626.peg.1528.
- H2O + 1-hexadec-9-enoyl-sn-glycerol 3-phosphate <-> 2 H+ + Glycerol-3-phosphate + hexadecenoate in the cytosol_0. Lysophospholipase L1 (2-acylglycerophosphotidate, n-C16:1) (periplasm) (EC 3.1.1.5), encoded by fig|287.6626.peg.1829 or fig|287.6626.peg.328.
- 2 H+ + Glycerol-3-phosphate + Palmitoyl-ACP -> ACP + 1-hexadecanoyl-sn-glycerol 3-phosphate in the cytosol_0. glycerol-3-phosphate acyltransferase (C16:0) (EC 2.3.1.15), encoded by fig|287.6626.peg.1383.
- H2O + 1-Acyl-sn-glycero-3-phosphoethanolamine hexadec-9-enoyl <-> H+ + Glycerophosphoethanolamine + hexadecenoate in the cytosol_0. Lysophospholipase L1 (2-acylglycerophosphoethanolamine, n-C16:1) (periplasm) (EC 3.1.1.5), encoded by fig|287.6626.peg.1829 or fig|287.6626.peg.328.
- H2O + 2-Acyl-sn-glycero-3-phosphoethanolamine dodecanoyl <-> H+ + Glycerophosphoethanolamine + ddca in the cytosol_0. Lysophospholipase L2 (2-acylglycerophosphoethanolamine, n-C12:0) (EC 3.1.1.5), encoded by fig|287.6626.peg.1829 or fig|287.6626.peg.328.
- H2O + L-2-Lysophosphatidylethanolamine <-> H+ + Glycerophosphoethanolamine + octadecenoate in the cytosol_0. Lysophospholipase L1 (2-acylglycerophosphoethanolamine, n-C18:1) (periplasm) (EC 3.1.1.5), encoded by fig|287.6626.peg.1829 or fig|287.6626.peg.328.
- H2O + 2-Acyl-sn-glycero-3-phosphoethanolamine (n-C16:0) <-> H+ + Palmitate + Glycerophosphoethanolamine in the cytosol_0. Lysophospholipase L2 (2-acylglycerophosphoethanolamine, n-C16:0) (EC 3.1.1.5), encoded by fig|287.6626.peg.1829 or fig|287.6626.peg.328.
- H2O + 1-Acyl-sn-glycero-3-phosphoglycerol hexadecanoyl <-> H+ + Palmitate + Glycerophosphoglycerol in the cytosol_0. Lysophospholipase L1 (2-acylglycerophosphoglycerol, n-C16:0) (periplasm) (EC 3.1.1.5), encoded by fig|287.6626.peg.328 or fig|287.6626.peg.1829.
- H2O + 2-Acyl-sn-glycero-3-phosphoglycerol hexadecanoyl <-> H+ + Palmitate + Glycerophosphoglycerol in the cytosol_0. Lysophospholipase L2 (2-acylglycerophosphoglycerol, n-C16:0) (EC 3.1.1.5), encoded by fig|287.6626.peg.328 or fig|287.6626.peg.1829.
- H2O + 1-Acyl-sn-glycero-3-phosphoethanolamine hexadecanoyl <-> H+ + Palmitate + Glycerophosphoethanolamine in the cytosol_0. Lysophospholipase L1 (2-acylglycerophosphoethanolamine, n-C16:0) (periplasm) (EC 3.1.1.5), encoded by fig|287.6626.peg.328 or fig|287.6626.peg.1829.
- H2O + 2-Acyl-sn-glycero-3-phosphoethanolamine octadec-11-enoyl <-> H+ + Glycerophosphoethanolamine + octadecenoate in the cytosol_0. Lysophospholipase L2 (2-acylglycerophosphoethanolamine, n-C18:1) (EC 3.1.1.5), encoded by fig|287.6626.peg.328 or fig|287.6626.peg.1829.
- H2O + 2-Acyl-sn-glycero-3-phosphoethanolamine tetradecanoyl <-> H+ + Glycerophosphoethanolamine + Myristic acid in the cytosol_0. Lysophospholipase L2 (2-acylglycerophosphoethanolamine, n-C14:0) (EC 3.1.1.5), encoded by fig|287.6626.peg.1829 or fig|287.6626.peg.328.
- H2O + 2-Acyl-sn-glycero-3-phosphoethanolamine (n-C18:0) <-> H+ + Glycerophosphoethanolamine + ocdca in the cytosol_0. Lysophospholipase L2 (2-acylglycerophosphoethanolamine, n-C18:0) (EC 3.1.1.5), encoded by fig|287.6626.peg.1829 or fig|287.6626.peg.328.
- H2O + 1-Acyl-sn-glycero-3-phosphoethanolamine tetradecanoyl <-> H+ + Glycerophosphoethanolamine + Myristic acid in the cytosol_0. Lysophospholipase L1 (2-acylglycerophosphoethanolamine, n-C14:0) (periplasm) (EC 3.1.1.5), encoded by fig|287.6626.peg.1829 or fig|287.6626.peg.328.
- H2O + 1-Acyl-sn-glycero-3-phosphoethanolamine dodecanoyl <-> H+ + Glycerophosphoethanolamine + ddca in the cytosol_0. Lysophospholipase L1 (2-acylglycerophosphoethanolamine, n-C12:0) (periplasm) (EC 3.1.1.5), encoded by fig|287.6626.peg.1829 or fig|287.6626.peg.328.
- H2O + 1-Acyl-sn-glycero-3-phosphoethanolamine tetradec-7-enoyl <-> H+ + Glycerophosphoethanolamine + tetradecenoate in the cytosol_0. Lysophospholipase L1 (2-acylglycerophosphoethanolamine, n-C14:1) (periplasm) (EC 3.1.1.5), encoded by fig|287.6626.peg.328 or fig|287.6626.peg.1829.
- H2O + 2-Acyl-sn-glycero-3-phosphoethanolamine hexadec-9-enoyl <-> H+ + Glycerophosphoethanolamine + hexadecenoate in the cytosol_0. Lysophospholipase L2 (2-acylglycerophosphoethanolamine, n-C16:1) (EC 3.1.1.5), encoded by fig|287.6626.peg.328 or fig|287.6626.peg.1829.
- H2O + 1-Acyl-sn-glycero-3-phosphoglycerol hexadec-9-enoyl <-> H+ + Glycerophosphoglycerol + hexadecenoate in the cytosol_0. Lysophospholipase L1 (2-acylglycerophosphoglycerol, n-C16:1) (periplasm) (EC 3.1.1.5), encoded by fig|287.6626.peg.1829 or fig|287.6626.peg.328.
- H2O + Glycerophosphoglycerol -> H+ + Glycerol-3-phosphate + Glycerol in the cytosol_0. Glycerophosphodiester phosphodiesterase (Glycerophosphoglycerol) (EC 3.1.4.46), encoded by fig|287.6626.peg.5683 or fig|287.6626.peg.2146.
- H2O + 2-Acyl-sn-glycero-3-phosphoglycerol dodecanoyl <-> H+ + ddca + Glycerophosphoglycerol in the cytosol_0. Lysophospholipase L2 (2-acylglycerophosphoglycerol, n-C12:0) (EC 3.1.1.5), encoded by fig|287.6626.peg.1829 or fig|287.6626.peg.328.
- H2O + 1-Acyl-sn-glycero-3-phosphoglycerol dodecanoyl <-> H+ + ddca + Glycerophosphoglycerol in the cytosol_0. Lysophospholipase L1 (2-acylglycerophosphoglycerol, n-C12:0) (periplasm) (EC 3.1.1.5), encoded by fig|287.6626.peg.328 or fig|287.6626.peg.1829.
- H2O + 1-Acyl-sn-glycero-3-phosphoglycerol octadecanoyl <-> H+ + ocdca + Glycerophosphoglycerol in the cytosol_0. Lysophospholipase L1 (2-acylglycerophosphoglycerol, n-C18:0) (periplasm) (EC 3.1.1.5), encoded by fig|287.6626.peg.1829 or fig|287.6626.peg.328.
- H2O + 2-Acyl-sn-glycero-3-phosphoglycerol octadecanoyl <-> H+ + ocdca + Glycerophosphoglycerol in the cytosol_0. Lysophospholipase L2 (2-acylglycerophosphoglycerol, n-C18:0) (EC 3.1.1.5), encoded by fig|287.6626.peg.1829 or fig|287.6626.peg.328.
- H2O + 1-Acyl-sn-glycero-3-phosphoglycerol tetradec-7-enoyl <-> H+ + Glycerophosphoglycerol + tetradecenoate in the cytosol_0. Lysophospholipase L1 (2-acylglycerophosphoglycerol, n-C14:1) (periplasm) (EC 3.1.1.5), encoded by fig|287.6626.peg.1829 or fig|287.6626.peg.328.
- H2O + 2-Acyl-sn-glycero-3-phosphoglycerol tetradecanoyl <-> H+ + Glycerophosphoglycerol + Myristic acid in the cytosol_0. Lysophospholipase L2 (2-acylglycerophosphoglycerol, n-C14:0) (EC 3.1.1.5), encoded by fig|287.6626.peg.328 or fig|287.6626.peg.1829.
- H2O + 2-Acyl-sn-glycero-3-phosphoglycerol octadec-11-enoyl <-> H+ + Glycerophosphoglycerol + octadecenoate in the cytosol_0. Lysophospholipase L2 (2-acylglycerophosphoglycerol, n-C18:1) (EC 3.1.1.5), encoded by fig|287.6626.peg.328 or fig|287.6626.peg.1829.
- H2O + 1-Acyl-sn-glycero-3-phosphoglycerol tetradecanoyl <-> H+ + Glycerophosphoglycerol + Myristic acid in the cytosol_0. Lysophospholipase L1 (2-acylglycerophosphoglycerol, n-C14:0) (periplasm) (EC 3.1.1.5), encoded by fig|287.6626.peg.328 or fig|287.6626.peg.1829.
- H2O + 1-Acyl-sn-glycero-3-phosphoglycerol octadec-11-enoyl <-> H+ + Glycerophosphoglycerol + octadecenoate in the cytosol_0. Lysophospholipase L1 (2-acylglycerophosphoglycerol, n-C18:1) (periplasm) (EC 3.1.1.5), encoded by fig|287.6626.peg.328 or fig|287.6626.peg.1829.
- H2O + 2-Acyl-sn-glycero-3-phosphoglycerol hexadec-9-enoyl <-> H+ + Glycerophosphoglycerol + hexadecenoate in the cytosol_0. Lysophospholipase L2 (2-acylglycerophosphoglycerol, n-C16:1) (EC 3.1.1.5), encoded by fig|287.6626.peg.328 or fig|287.6626.peg.1829.
- ATP + CoA + hexadecenoate -> PPi + AMP + Hexadecenoyl-CoA in the cytosol_0. fatty-acid--CoA ligase (hexadecenoate), peroxisomal, encoded by fig|287.6626.peg.1830 or fig|287.6626.peg.1185 or fig|287.6626.peg.1831 or fig|287.6626.peg.4462.
- ATP + CoA + octadecenoate -> PPi + AMP + Octadecenoyl-CoA in the cytosol_0. fatty-acid--CoA ligase (octadecenoate), encoded by fig|287.6626.peg.1830 or fig|287.6626.peg.1831 or fig|287.6626.peg.4462 or fig|287.6626.peg.1185.
- H+ + Tetradecenoyl-ACP + 1-tetradec-7-enoyl-sn-glycerol 3-phosphate -> ACP + 1,2-ditetradec-7-enoyl-sn-glycerol 3-phosphate in the cytosol_0. 1-tetradec-7-enoyl-sn-glycerol 3-phosphate O-acyltransferase (n-C14:1) (EC 2.3.1.51), encoded by fig|287.6626.peg.381.
- ATP + 1,2-Diacyl-sn-glycerol ditetradec-7-enoyl <-> ADP + 1,2-ditetradec-7-enoyl-sn-glycerol 3-phosphate in the cytosol_0. diacylglycerol kinase (n-C14:1) (EC 2.7.1.107), encoded by fig|287.6626.peg.1528.
- CTP + 1,2-ditetradec-7-enoyl-sn-glycerol 3-phosphate <-> PPi + H+ + CDP-1,2-ditetradec-7-enoylglycerol in the cytosol_0. CDP-diacylglycerol synthetase (n-C14:1) (EC 2.7.7.41), encoded by fig|287.6626.peg.2855 or fig|287.6626.peg.1480.
- L-Serine + CDP-1,2-ditetradec-7-enoylglycerol -> CMP + 2 H+ + phosphatidylserine ditetradec-7-enoyl in the cytosol_0. Phosphatidylserine syntase (n-C14:1) (EC 2.7.8.8), encoded by fig|287.6626.peg.5580.
- 2 H+ + phosphatidylserine ditetradec-7-enoyl <-> CO2 + phosphatidylethanolamine ditetradec-7-enoyl in the cytosol_0. Phosphatidylserine decarboxylase (n-C14:1) (EC 4.1.1.65), encoded by fig|287.6626.peg.5855.
- 2 H+ + Octadecanoyl-ACP + 1-octadecanoyl-sn-glycerol 3-phosphate -> ACP + 1,2-dioctadecanoyl-sn-glycerol 3-phosphate in the cytosol_0. 1-octadecanoyl-sn-glycerol 3-phosphate O-acyltransferase (n-C18:0) (EC 2.3.1.51), encoded by fig|287.6626.peg.381.
- Malonyl-acyl-carrierprotein- + 7-methyl-octanoyl-ACP -> CO2 + ACP + 9-methyl-3-oxo-decanoyl-ACP in the cytosol_0. 7-methyl-octanoyl-ACP:malonyl-[acyl-carrier-protein] C-acyltransferase (decarboxylating) (EC 2.3.1.0), encoded by fig|287.6626.peg.1793 and (fig|287.6626.peg.4569 or fig|287.6626.peg.2173).
- NADPH + H+ + 9-methyl-3-oxo-decanoyl-ACP -> NADP + 9-methyl-3-hydroxy-decanoyl-ACP in the cytosol_0. 9-methyl-3-oxo-decanoyl-ACP:NADP+ oxidoreductase (EC 1.1.1.0), encoded by unknown gene.
- 9-methyl-3-hydroxy-decanoyl-ACP -> H2O + 9-methyl-trans-dec-2-enoyl-ACP in the cytosol_0. 9-methyl-3-hydroxy-decanoyl-ACP hydro-lyase (EC 4.2.1.0), encoded by unknown gene.
- NADH + H+ + 9-methyl-trans-dec-2-enoyl-ACP -> NAD + 9-methyl-decanoyl-ACP in the cytosol_0. 9-methyl-trans-dec-2-enoyl-ACP:NAD+ oxidoreductase (A-specific) (EC 1.3.1.0), encoded by fig|287.6626.peg.4258.
- Malonyl-acyl-carrierprotein- + 9-methyl-decanoyl-ACP -> CO2 + ACP + 11-methyl-3-oxo-dodecanoyl-ACP in the cytosol_0. 9-methyl-decanoyl-ACP:malonyl-[acyl-carrier-protein] C-acyltransferase (decarboxylating) (EC 2.3.1.0), encoded by fig|287.6626.peg.1793 and (fig|287.6626.peg.2173 or fig|287.6626.peg.4569).
- 11-methyl-3-oxo-dodecanoyl-ACP + H+ + NADPH -> 11-methyl-3-hydroxy-dodecanoyl-ACP + NADP in the cytosol_0. 11-methyl-3-oxo-dodecanoyl-ACP:NADP+ oxidoreductase (EC 1.1.1.0), encoded by unknown gene.
- 11-methyl-3-hydroxy-dodecanoyl-ACP -> 11-methyl-trans-dodec-2-enoyl-ACP + H2O in the cytosol_0. 11-methyl-3-hydroxy-dodecanoyl-ACP hydro-lyase (EC 4.2.1.0), encoded by unknown gene.
- NADH + H+ + 11-methyl-trans-dodec-2-enoyl-ACP -> NAD + 11-methyl-dodecanoyl-ACP in the cytosol_0. 11-methyl-trans-dodec-2-enoyl-ACP:NAD+ oxidoreductase (A-specific) (EC 1.3.1.0), encoded by fig|287.6626.peg.4258.
- Malonyl-acyl-carrierprotein- + 11-methyl-dodecanoyl-ACP -> CO2 + ACP + 13-methyl-3-oxo-tetra-decanoyl-ACP in the cytosol_0. 11-methyl-dodecanoyl-ACP:malonyl-[acyl-carrier-protein] C-acyltransferase (decarboxylating) (EC 2.3.1.0), encoded by (fig|287.6626.peg.2173 or fig|287.6626.peg.4569) and fig|287.6626.peg.1793.
- NADPH + 13-methyl-3-oxo-tetra-decanoyl-ACP + H+ -> NADP + 13-methyl-3-hydroxy-tetra-decanoyl-ACP in the cytosol_0. 13-methyl-3-oxo-tetra-decanoyl-ACP:NADP+ oxidoreductase (EC 1.1.1.0), encoded by unknown gene.
- 13-methyl-3-hydroxy-tetra-decanoyl-ACP -> 13-methyl-trans-tetra-dec-2-enoyl-ACP + H2O in the cytosol_0. 13-methyl-3-hydroxy-tetra-decanoyl-ACP hydro-lyase (EC 4.2.1.0), encoded by unknown gene.
- NADH + H+ + 13-methyl-trans-tetra-dec-2-enoyl-ACP -> NAD + 13-methyl-tetra-decanoyl-ACP in the cytosol_0. 13-methyl-trans-tetra-dec-2-enoyl-ACP:NAD+ oxidoreductase (A-specific) (EC 1.3.1.0), encoded by fig|287.6626.peg.4258.
- Malonyl-acyl-carrierprotein- + 13-methyl-tetra-decanoyl-ACP -> CO2 + ACP + 15-methyl-3-oxo-hexa-decanoyl-ACP in the cytosol_0. 13-methyl-tetra-decanoyl-ACP:malonyl-[acyl-carrier-protein] C-acyltransferase (decarboxylating) (EC 2.3.1.0), encoded by (fig|287.6626.peg.4569 or fig|287.6626.peg.2173) and fig|287.6626.peg.1793.
- 15-methyl-3-oxo-hexa-decanoyl-ACP + NADPH + H+ -> NADP + 15-methyl-3-hydroxy-hexa-decanoyl-ACP in the cytosol_0. 15-methyl-3-oxo-hexa-decanoyl-ACP:NADP+ oxidoreductase (EC 1.1.1.0), encoded by unknown gene.
- 15-methyl-3-hydroxy-hexa-decanoyl-ACP -> H2O + 15-methyl-trans-hexa-dec-2-enoyl-ACP in the cytosol_0. 15-methyl-3-hydroxy-hexa-decanoyl-ACP hydro-lyase (EC 4.2.1.0), encoded by unknown gene.
- NADH + H+ + 15-methyl-trans-hexa-dec-2-enoyl-ACP -> NAD + 15-methyl-hexa-decanoyl-ACP in the cytosol_0. 15-methyl-trans-hexa-dec-2-enoyl-ACP:NAD+ oxidoreductase (A-specific) (EC 1.3.1.0), encoded by fig|287.6626.peg.4258.
- Malonyl-acyl-carrierprotein- + 6-methyl-octanoyl-ACP -> CO2 + ACP + 8-methyl-3-oxo-decanoyl-ACP in the cytosol_0. 6-methyl-octanoyl-ACP:malonyl-[acyl-carrier-protein] C-acyltransferase (decarboxylating) (EC 2.3.1.0), encoded by fig|287.6626.peg.1793 and (fig|287.6626.peg.2173 or fig|287.6626.peg.4569).
- NADPH + 8-methyl-3-oxo-decanoyl-ACP + H+ -> 8-methyl-3-hydroxy-decanoyl-ACP + NADP in the cytosol_0. 8-methyl-3-oxo-decanoyl-ACP:NADP+ oxidoreductase (EC 1.1.1.0), encoded by unknown gene.
- 8-methyl-3-hydroxy-decanoyl-ACP -> H2O + 8-methyl-trans-dec-2-enoyl-ACP in the cytosol_0. 8-methyl-3-hydroxy-decanoyl-ACP hydro-lyase (EC 4.2.1.0), encoded by unknown gene.
- NADH + H+ + 8-methyl-trans-dec-2-enoyl-ACP -> NAD + 8-methyl-decanoyl-ACP in the cytosol_0. 8-methyl-trans-dec-2-enoyl-ACP:NAD+ oxidoreductase (A-specific) (EC 1.3.1.0), encoded by fig|287.6626.peg.4258.
- Malonyl-acyl-carrierprotein- + 8-methyl-decanoyl-ACP -> CO2 + ACP + 10-methyl-3-oxo-dodecanoyl-ACP in the cytosol_0. 8-methyl-decanoyl-ACP:malonyl-[acyl-carrier-protein] C-acyltransferase (decarboxylating) (EC 2.3.1.0), encoded by fig|287.6626.peg.1793 and (fig|287.6626.peg.4569 or fig|287.6626.peg.2173).
- H+ + NADPH + 10-methyl-3-oxo-dodecanoyl-ACP -> NADP + 10-methyl-3-hydroxy-dodecanoyl-ACP in the cytosol_0. 10-methyl-3-oxo-dodecanoyl-ACP:NADP+ oxidoreductase (EC 1.1.1.0), encoded by unknown gene.
- 10-methyl-3-hydroxy-dodecanoyl-ACP -> H2O + 10-methyl-trans-dodec-2-enoyl-ACP in the cytosol_0. 10-methyl-3-hydroxy-dodecanoyl-ACP hydro-lyase (EC 4.2.1.0), encoded by unknown gene.
- NADH + H+ + 10-methyl-trans-dodec-2-enoyl-ACP -> NAD + 10-methyl-dodecanoyl-ACP in the cytosol_0. 10-methyl-trans-dodec-2-enoyl-ACP:NAD+ oxidoreductase (A-specific) (EC 1.3.1.0), encoded by fig|287.6626.peg.4258.
- Malonyl-acyl-carrierprotein- + 10-methyl-dodecanoyl-ACP -> CO2 + ACP + 12-methyl-3-oxo-tetra-decanoyl-ACP in the cytosol_0. 10-methyl-dodecanoyl-ACP:malonyl-[acyl-carrier-protein] C-acyltransferase (decarboxylating) (EC 2.3.1.0), encoded by (fig|287.6626.peg.4569 or fig|287.6626.peg.2173) and fig|287.6626.peg.1793.
- 12-methyl-3-oxo-tetra-decanoyl-ACP + H+ + NADPH -> 12-methyl-3-hydroxy-tetra-decanoyl-ACP + NADP in the cytosol_0. 12-methyl-3-oxo-tetra-decanoyl-ACP:NADP+ oxidoreductase (EC 1.1.1.0), encoded by unknown gene.
- 12-methyl-3-hydroxy-tetra-decanoyl-ACP -> 12-methyl-trans-tetra-dec-2-enoyl-ACP + H2O in the cytosol_0. 12-methyl-3-hydroxy-tetra-decanoyl-ACP hydro-lyase (EC 4.2.1.0), encoded by unknown gene.
- NADH + H+ + 12-methyl-trans-tetra-dec-2-enoyl-ACP -> NAD + 12-methyl-tetra-decanoyl-ACP in the cytosol_0. 12-methyl-trans-tetra-dec-2-enoyl-ACP:NAD+ oxidoreductase (A-specific) (EC 1.3.1.0), encoded by fig|287.6626.peg.4258.
- Malonyl-acyl-carrierprotein- + 12-methyl-tetra-decanoyl-ACP -> CO2 + ACP + 14-methyl-3-oxo-hexa-decanoyl-ACP in the cytosol_0. 12-methyl-tetra-decanoyl-ACP:malonyl-[acyl-carrier-protein] C-acyltransferase (decarboxylating) (EC 2.3.1.0), encoded by (fig|287.6626.peg.2173 or fig|287.6626.peg.4569) and fig|287.6626.peg.1793.
- 14-methyl-3-oxo-hexa-decanoyl-ACP + H+ + NADPH -> NADP + 14-methyl-3-hydroxy-hexa-decanoyl-ACP in the cytosol_0. 14-methyl-3-oxo-hexa-decanoyl-ACP:NADP+ oxidoreductase (EC 1.1.1.0), encoded by unknown gene.
- 14-methyl-3-hydroxy-hexa-decanoyl-ACP -> 14-methyl-trans-hexa-dec-2-enoyl-ACP + H2O in the cytosol_0. 14-methyl-3-hydroxy-hexa-decanoyl-ACP hydro-lyase (EC 4.2.1.0), encoded by unknown gene.
- NADH + H+ + 14-methyl-trans-hexa-dec-2-enoyl-ACP -> NAD + 14-methyl-hexa-decanoyl-ACP in the cytosol_0. 14-methyl-trans-hexa-dec-2-enoyl-ACP:NAD+ oxidoreductase (A-specific) (EC 1.3.1.0), encoded by fig|287.6626.peg.4258.
- Malonyl-acyl-carrierprotein- + 4-methyl-pentanoyl-ACP -> CO2 + ACP + 6-methyl-3-oxo-heptanoyl-ACP in the cytosol_0. 4-methyl-pentanoyl-ACP:malonyl-[acyl-carrier-protein] C-acyltransferase (decarboxylating) (EC 2.3.1.0), encoded by fig|287.6626.peg.1793 and (fig|287.6626.peg.4569 or fig|287.6626.peg.2173).
- Malonyl-acyl-carrierprotein- + 6-methyl-heptanoyl-ACP -> CO2 + ACP + 8-methyl-3-oxo-nonanoyl-ACP in the cytosol_0. 6-methyl-heptanoyl-ACP:malonyl-[acyl-carrier-protein] C-acyltransferase (decarboxylating) (EC 2.3.1.0), encoded by fig|287.6626.peg.1793 and (fig|287.6626.peg.4569 or fig|287.6626.peg.2173).
- Malonyl-acyl-carrierprotein- + 12-methyl-tridecanoyl-ACP -> CO2 + ACP + 14-methyl-3-oxo-pentadecanoyl-ACP in the cytosol_0. 12-methyl-tridecanoyl-ACP:malonyl-[acyl-carrier-protein] C-acyltransferase (decarboxylating) (EC 2.3.1.0), encoded by fig|287.6626.peg.1793 and (fig|287.6626.peg.2173 or fig|287.6626.peg.4569).
- Malonyl-acyl-carrierprotein- + 5-methyl-hexanoyl-ACP -> CO2 + ACP + 7-methyl-3-oxo-octanoyl-ACP in the cytosol_0. 5-methyl-hexanoyl-ACP:malonyl-[acyl-carrier-protein] C-acyltransferase (decarboxylating) (EC 2.3.1.0), encoded by fig|287.6626.peg.1793 and (fig|287.6626.peg.4569 or fig|287.6626.peg.2173).
- H+ + NADPH + 7-methyl-3-oxo-octanoyl-ACP -> NADP + 7-methyl-3-hydroxy-octanoyl-ACP in the cytosol_0. 7-methyl-3-oxo-octanoyl-ACP:NADP+ oxidoreductase (EC 1.1.1.0), encoded by unknown gene.
- 7-methyl-3-hydroxy-octanoyl-ACP -> 7-methyl-trans-oct-2-enoyl-ACP + H2O in the cytosol_0. 7-methyl-3-hydroxy-octanoyl-ACP hydro-lyase (EC 4.2.1.0), encoded by unknown gene.
- NADH + H+ + 7-methyl-trans-oct-2-enoyl-ACP -> NAD + 7-methyl-octanoyl-ACP in the cytosol_0. 7-methyl-trans-oct-2-enoyl-ACP:NAD+ oxidoreductase (A-specific) (EC 1.3.1.0), encoded by fig|287.6626.peg.4258.
- Malonyl-acyl-carrierprotein- + 4-methyl-hexanoyl-ACP -> CO2 + ACP + 6-methyl-3-oxo-octanoyl-ACP in the cytosol_0. 4-methyl-hexanoyl-ACP:malonyl-[acyl-carrier-protein] C-acyltransferase (decarboxylating) (EC 2.3.1.0), encoded by fig|287.6626.peg.1793 and (fig|287.6626.peg.2173 or fig|287.6626.peg.4569).
- 6-methyl-3-oxo-octanoyl-ACP + NADPH + H+ -> NADP + 6-methyl-3-hydroxy-octanoyl-ACP in the cytosol_0. 6-methyl-3-oxo-octanoyl-ACP:NADP+ oxidoreductase (EC 1.1.1.0), encoded by unknown gene.
- 6-methyl-3-hydroxy-octanoyl-ACP -> H2O + 6-methyl-trans-oct-2-enoyl-ACP in the cytosol_0. 6-methyl-3-hydroxy-octanoyl-ACP hydro-lyase (EC 4.2.1.0), encoded by unknown gene.
- NADH + H+ + 6-methyl-trans-oct-2-enoyl-ACP -> NAD + 6-methyl-octanoyl-ACP in the cytosol_0. 6-methyl-trans-oct-2-enoyl-ACP:NAD+ oxidoreductase (A-specific) (EC 1.3.1.0), encoded by fig|287.6626.peg.4258.
- hexadecanoyl-acp + Malonyl-acyl-carrierprotein- -> CO2 + ACP + 3-Oxooctodecanoyl-ACP in the cytosol_0. 3-Oxooctodecanoyl-ACP:malonyl-[acyl-carrier-protein] C-acyltransferase (decarboxylating) (EC 2.3.1.0), encoded by (fig|287.6626.peg.2173 or fig|287.6626.peg.4569) and fig|287.6626.peg.1793.
- Malonyl-acyl-carrierprotein- + 8-methyl-nonanoyl-ACP -> CO2 + ACP + 10-methyl-3-oxo-undecanoyl-ACP in the cytosol_0. 8-methyl-nonanoyl-ACP:malonyl-[acyl-carrier-protein] C-acyltransferase (decarboxylating) (EC 2.3.1.0), encoded by (fig|287.6626.peg.4569 or fig|287.6626.peg.2173) and fig|287.6626.peg.1793.
- Malonyl-acyl-carrierprotein- + 10-methyl-undecanoyl-ACP -> CO2 + ACP + 12-methyl-3-oxo-tridecanoyl-ACP in the cytosol_0. 10-methyl-undecanoyl-ACP:malonyl-[acyl-carrier-protein] C-acyltransferase (decarboxylating) (EC 2.3.1.0), encoded by (fig|287.6626.peg.2173 or fig|287.6626.peg.4569) and fig|287.6626.peg.1793.
- 15 H+ + 7 Malonyl-acyl-carrierprotein- + Acetoacetyl-ACP + 16 NADPH -> 16 NADP + 8 H2O + Octadecanoyl-ACP + 7 ACP + 7 CO2 in the cytosol_0. Fatty acid biosynthesis n C18 0, encoded by unknown gene.
- 5-methyl-3-oxo-hexanoyl-ACP + NADPH + H+ -> 5-methyl-3-hydroxy-hexanoyl-ACP + NADP in the cytosol_0. 5-methyl-3-oxo-hexanoyl-ACP:NADP+ oxidoreductase (EC 1.1.1.0), encoded by unknown gene.
- 5-methyl-3-hydroxy-hexanoyl-ACP -> 5-methyl-trans-hex-2-enoyl-ACP + H2O in the cytosol_0. 5-methyl-3-hydroxy-hexanoyl-ACP hydro-lyase (EC 4.2.1.0), encoded by unknown gene.
- NADH + H+ + 5-methyl-trans-hex-2-enoyl-ACP -> NAD + 5-methyl-hexanoyl-ACP in the cytosol_0. 5-methyl-trans-hex-2-enoyl-ACP:NAD+ oxidoreductase (A-specific) (EC 1.3.1.0), encoded by fig|287.6626.peg.4258.